De Novo Triacylglycerol Biosynthesis TG(18:1(11Z)/15:0/18:2(9Z,12Z)) (PW172679)

Organism: Rattus norvegicus
Category: Metabolic
Propagated by homology from PW022561

Summary
A triglyceride (TG, triacylglycerol, TAG, or triacylglyceride) is an ester derived from glycerol and three fatty acids. Triglycerides are the main constituents of body fat in humans and other animals, as well as vegetable fat. They are also present in the blood to enable the bidirectional transference of adipose fat and blood glucose from the liver, and are a major component of human skin oils. (Wikipedia) De novo biosynthesis of triglycerides is also known as the phosphatidic acid pathway, and it is mainly associated with the liver and adipose tissue. All membrane-localized enzymes are coloured dark green in the image. First, dihydroxyacetone phosphate (or glycerone phosphate) from glycolysis is used by the cytosolic enzyme glycerol-3-phosphate dehydrogenase [NAD(+)] to synthesize sn-glycerol 3-phosphate. Second, the mitochondrial outer membrane enzyme glycerol-3-phosphate acyltransferase esterifies an acyl-group to the sn-1 position of sn-glycerol 3-phosphate to form 1-acyl-sn-glycerol 3-phosphate (lysophosphatidic acid or LPA). The next three steps are localized to the endoplasmic reticulum membrane. The enzyme 1-acyl-sn-glycerol-3-phosphate acyltransferase converts LPA into phosphatidic acid (1,2-diacyl-sn-glycerol 3-phosphate) by esterifying an acyl-group to the sn-2 position of the glycerol backbone. Next, magnesium-dependent phosphatidate phosphatase catalyzes the conversion of phosphatidic acid into diacylglycerol. Last, the enzyme diacylglycerol O-acyltransferase synthesizes triacylglycerol from diacylglycerol and a fatty acyl-CoA.

Reactions among these elements
1. Dihydroxyacetone phosphate + NADH => Glycerol 3-phosphate + NAD; catalyst: Glycerol-3-phosphate dehydrogenase [NAD(+)], cytoplasmic
2. cis-Vaccenoyl-CoA + Glycerol 3-phosphate => Coenzyme A + LysoPA(18:1(11Z)/0:0); catalyst: Glycerol-3-phosphate acyltransferase (Gpat2), glycerol-3-phosphate acyltransferase
3. LysoPA(18:1(11Z)/0:0) + Pentadecanoyl-CoA => Coenzyme A + PA(18:1(11Z)/15:0); catalyst: 1-Acyl-sn-glycerol-3-phosphate acyltransferase
4. PA(18:1(11Z)/15:0) + Water => DG(18:1(11Z)/15:0/0:0) + Phosphate; catalyst: Phosphatidate phosphatase
5. DG(18:1(11Z)/15:0/0:0) + Linoleoyl-CoA => TG(18:1(11Z)/15:0/18:2(9Z,12Z)) + Coenzyme A; catalyst: Diacylglycerol O-acyltransferase

Proteins
Glycerol-3-phosphate dehydrogenase [NAD(+)], cytoplasmic (Gpd1, Q5I0F4)

Metabolites
cis-Vaccenoyl-CoA; Coenzyme A; DG(18:1(11Z)/15:0/0:0); Dihydroxyacetone phosphate; Glycerol 3-phosphate; Hydrogen Ion; Linoleoyl-CoA; LysoPA(18:1(11Z)/0:0); NAD; NADH; PA(18:1(11Z)/15:0); Pentadecanoyl-CoA; Phosphate; TG(18:1(11Z)/15:0/18:2(9Z,12Z)); Water